Phenylalanine, tyrosine and tryptophan biosynthesis in an organism or community that the file does not name
Subsystem of 163_or_mb1_mdr_rdr_dp_mb2_lib_bz_fix (JorgeAEP/JorgeEspejel_MasterThesis), a genome-scale metabolic model of an organism or community that the file does not name. It holds 6 reactions and 5 genes.
The model file names no subsystems; reactions are grouped by the subsystem or pathway that their identifiers have in BiGG, VMH, KEGG or MetaCyc, so a group may be only a fragment of its pathway.

1. Anthranilate synthase 2, EC 4.1.3.27
   Chorismate + Ammonium => Anthranilate + H2O + H+ + Pyruvate  (cytosol)
   Genes: PLDIME_02780 and PLDIME_02781

2. Prephenate transaminase
   L-Glutamate + H+ + Prephenate <=> L-Arogenate + 2-Oxoglutarate  (cytosol)
   Genes: PLDIME_04189

3. L-Arogenate hydro-lyase, EC 4.2.1.51, 4.2.1.91
   L-Arogenate => CO2 + H2O + L-Phenylalanine  (cytosol)
   Genes: PLDIME_00434

4. Phenylalanine racemase
   L-Phenylalanine <=> D-phenylalanine  (cytosol)

5. C4HP
   3-(4-Hydroxyphenyl)pyruvate + H+ <=> 4-Hydroxyphenylacetaldehyde + CO2  (cytosol)

6. Quinate dehydrogenase  NADP
   NADP+ + Quinate <=> 3-Dehydroquinate + H+ + NADPH  (cytosol)
   Genes: PLDIME_03005

Genes: PLDIME_02780, PLDIME_02781, PLDIME_04189, PLDIME_00434, PLDIME_03005